AGORA2 Escherichia coli EC1848: Glycolysis/gluconeogenesis
Organism: Escherichia coli EC1848
38 reactions and 63 genes.

1. 6-phospho-beta-glucosidase, EC 3.2.1.86
   H2O + Salicin 6-phosphate => 2-(Hydroxymethyl)phenol + D-Glucose 6-phosphate  (cytosol)
   Genes: WP_000110348.1 or WP_000078749.1 or BC05_RS06835 or WP_001301828.1

2. alpha-D-Glucose 6-phosphate ketol-isomerase, EC 5.3.1.9
   D-Glucose 6-phosphate <=> beta-D-glucose 6-phosphate  (cytosol)
   Genes: BC05_RS01185 or WP_000789986.1

3. beta-D-Glucose 6-phosphate ketol-isomerase, EC 5.3.1.9
   beta-D-glucose 6-phosphate <=> D-Fructose 6-phosphate  (cytosol)
   Genes: WP_000789986.1 or BC05_RS01185

4. Phosphofructokinase, EC 2.7.1.11
   ATP + D-Fructose 6-phosphate => ADP + D-Fructose 1,6-bisphosphate + H+  (cytosol)
   Genes: 1005543.3.2408_23.peg or 1005543.3.5043_22.peg

5. Fructose-Bisphosphate Aldolase, EC 4.1.2.13
   D-Fructose 1,6-bisphosphate <=> Dihydroxyacetone phosphate + Glyceraldehyde 3-phosphate  (cytosol)
   Genes: 1005543.3.2977_4.peg or 1005543.3.3948_5.peg or 1005543.3.4528_5.peg

6. Triose-Phosphate Isomerase, EC 5.3.1.1
   Dihydroxyacetone phosphate <=> Glyceraldehyde 3-phosphate  (cytosol)
   Genes: 1005543.3.5047_45.peg

7. Glyceraldehyde-3-Phosphate Dehydrogenase, EC 1.2.1.12, 1.2.1.59
   Glyceraldehyde 3-phosphate + NAD+ + phosphate <=> 3-Phospho-D-glyceroyl phosphate + H+ + NADH  (cytosol)

8. Acylphosphatase, EC 3.6.1.7
   3-Phospho-D-glyceroyl phosphate + H2O => 3-Phospho-D-glycerate + H+ + phosphate  (cytosol)
   Genes: BC05_RS18950

9. Phosphoglycerate Kinase, EC 2.7.2.3
   3-Phospho-D-glycerate + ATP <=> 3-Phospho-D-glyceroyl phosphate + ADP  (cytosol)
   Genes: 1005543.3.3949_30.peg

10. Diphosphoglyceromutase, EC 5.4.2.4
   3-Phospho-D-glyceroyl phosphate <=> 2,3-bisphosphonato-D-glycerate(5-) + H+  (cytosol)
   Genes: BC05_RS11500 or BC05_RS11590

11. Phosphoglycerate Mutase, EC 5.4.2.1, 5.4.2.11, 5.4.2.12
   D-Glycerate 2-phosphate <=> 3-Phospho-D-glycerate  (cytosol)
   Genes: 1005543.3.1032_33.peg or 1005543.3.193_33.peg or 1005543.3.4685_34.peg

12. Fructose-Bisphosphatase, EC 3.1.3.11
   D-Fructose 1,6-bisphosphate + H2O => D-Fructose 6-phosphate + phosphate  (cytosol)
   Genes: 1005543.3.38_8.peg or 1005543.3.3958_10.peg or 1005543.3.5053_10.peg

13. Glucose-6-Phosphate Isomerase, EC 5.3.1.9
   D-Glucose 6-phosphate <=> D-Fructose 6-phosphate  (cytosol)
   Genes: 1005543.3.5156_27.peg

14. phosphoglucomutase, EC 5.4.2.2
   beta D-Glucose 1-phosphate <=> beta-D-glucose 6-phosphate  (cytosol)
   Genes: (BC05_RS15565 or WP_000775783.1) or (WP_000775783.1 or BC05_RS15565)

15. Phosphoglucomutase, EC 5.4.2.2, 5.4.2.5, 5.4.2.8
   D-Glucose 1-phosphate <=> D-Glucose 6-phosphate  (cytosol)
   Genes: BC05_RS20570 or (WP_000775783.1 or BC05_RS15565)

16. Salicin 6 phosphate glucohydrolase, EC 3.2.1.86
   H2O + Salicin 6-phosphate => 2-(Hydroxymethyl)phenol + beta-D-glucose 6-phosphate  (cytosol)
   Genes: BC05_RS07815 or (BC05_RS06835 or WP_001301828.1 or WP_000110348.1 or WP_000078749.1) or (WP_000110348.1 or WP_000078749.1 or BC05_RS06835 or WP_001301828.1)

17. Arbutin 6-phosphate glucohydrolase, EC 3.2.1.86
   Arbutin 6-phosphate + H2O => D-Glucose 6-phosphate + Hydroquinone  (cytosol)
   Genes: WP_000078749.1 or WP_000110348.1 or WP_001301828.1 or BC05_RS06835

18. Arbutin 6-phosphate glucohydrolase, EC 3.2.1.86
   Arbutin 6-phosphate + H2O => beta-D-glucose 6-phosphate + Hydroquinone  (cytosol)
   Genes: BC05_RS07815 or (WP_001301828.1 or BC05_RS06835 or WP_000078749.1 or WP_000110348.1) or (WP_000078749.1 or WP_000110348.1 or WP_001301828.1 or BC05_RS06835)

19. alpha-D-Hexose 1-phosphate 1,6-phosphomutase
   alpha-D-Hexose 1-phosphate <=> alpha-D-Hexose 6-phosphate  (cytosol)
   Genes: BC05_RS15565 or WP_000775783.1

20. alcohol dehydrogenase (ethanol), EC 1.1.1.1, 1.1.1.71
   Ethanol + NAD+ <=> Acetaldehyde + H+ + NADH  (cytosol)
   Genes: (BC05_RS03510 or BC05_RS24565 or BC05_RS16325 or BC05_RS22235 or BC05_RS15040) or (BC05_RS22235 or BC05_RS15040 or BC05_RS24565 or BC05_RS16325 or BC05_RS03510)

21. Aldehyde Dehydrogenase (Acetaldehyde, NAD), EC 1.2.1.3, 1.2.1.5
   Acetaldehyde + H2O + NAD+ => Acetate + 2 H+ + NADH  (cytosol)
   Genes: WP_001075666.1 or WP_000115947.1 or WP_001301920.1 or WP_000153502.1 or WP_000048659.1

22. Acetyl Coenzyme A Synthetase, EC 6.2.1.1
   Acetate + ATP + CoA => Acetyl-CoA + AMP + Diphosphate  (cytosol)
   Genes: BC05_RS00900 or WP_000078217.1

23. pyruvate dehydrogenase (dihydrolipoamide) reversible, EC 2.3.1.12
   S-Acetyldihydrolipoamide + CoA <=> Acetyl-CoA + dihydrolipoamide  (cytosol)
   Genes: BC05_RS23435

24. pyruvate dehydrogenase (dihydrolipoamide dehydrogenase), EC 1.8.1.4
   dihydrolipoamide + NAD+ => H+ + lipoamide + NADH  (cytosol)
   Genes: BC05_RS23430 or BC05_RS23430 or BC05_RS22380

25. aldehyde dehydrogenase D glyceraldehyde NAD
   D-Glyceraldehyde + H2O + NAD+ => D-glycerate + 2 H+ + NADH  (cytosol)
   Genes: WP_000153502.1 or WP_000048659.1 or WP_000115947.1 or WP_001075666.1 or WP_001301920.1

26. 6-phospho-beta-glucosidase, EC 3.2.1.86
   6-Phospho-beta-D-glucosyl-(1,4)-D-glucose + H2O => D-Glucose 6-phosphate + D-glucose  (cytosol)
   Genes: (BC05_RS06835 or WP_001301828.1 or WP_000110348.1 or WP_000078749.1) or (BC05_RS06835 or WP_001301828.1 or WP_000110348.1 or WP_000078749.1)

27. aldose 1-epimerase (glucose), reversible, EC 5.1.3.3
   beta D-glucose <=> D-glucose  (cytosol)
   Genes: (WP_001167549.1 or BC05_RS20230) or BC05_RS20215

28. Hexokinase (D-Glucose:ATP), EC 2.7.1.1, 2.7.1.2
   ATP + D-glucose => ADP + D-Glucose 6-phosphate + H+  (cytosol)
   Genes: WP_000170346.1 or BC05_RS09235

29. Enolase, EC 4.2.1.11
   D-Glycerate 2-phosphate <=> H2O + Phosphoenolpyruvate  (cytosol)
   Genes: 1005543.3.3773_3.peg

30. Pyruvate Kinase, EC 2.7.1.40
   ADP + H+ + Phosphoenolpyruvate => ATP + Pyruvate  (cytosol)
   Genes: 1005543.3.2359_36.peg or 1005543.3.2553_36.peg

31. L-Lactate Dehydrogenase, EC 1.1.1.27
   L-lactate + NAD+ <=> H+ + NADH + Pyruvate  (cytosol)
   Genes: BC05_RS03435 or BC05_RS03435

32. phosphoenolpyruvate synthase, EC 2.7.9.2
   ATP + H2O + Pyruvate => AMP + 2 H+ + Phosphoenolpyruvate + phosphate  (cytosol)
   Genes: WP_000069325.1 or BC05_RS13735

33. fructose-1-phosphate kinase, EC 2.7.1.56
   ATP + D-Fructose 1-phosphate => ADP + D-Fructose 1,6-bisphosphate + H+  (cytosol)
   Genes: ((WP_000091263.1 or BC05_RS10525) and unknown gene) or (BC05_RS20225 or WP_000053415.1)

34. Glucose-1-phosphatase, irreversible
   D-Glucose 1-phosphate + H2O => D-glucose + phosphate  (cytosol)
   Genes: BC05_RS18445

35. glucose-1-phosphate adenylyltransferase, EC 2.7.7.27
   ATP + D-Glucose 1-phosphate + H+ => ADP alpha-D-glucoside(2-) + Diphosphate  (cytosol)
   Genes: unknown gene and (BC05_RS04455 or WP_000253975.1)

36. ATPD-glucose 6-phosphotransferase, EC 2.7.1.1
   ATP + beta D-glucose => ADP + beta-D-glucose 6-phosphate + H+  (cytosol)
   Genes: WP_000170346.1 or BC05_RS09235

37. 3-Phospho-D-erythronate hydro-lyase
   3-Phospho-D-erythronate <=> H2O + Phosphoenol-4-deoxy-3-tetrulosonate  (cytosol)
   Genes: WP_001255621.1 or BC05_RS10100

38. Phosphofructokinase, EC 2.7.1.11
   ATP + D-Tagatose 6-phosphate => ADP + H+ + D-Tagatose 1,6-biphosphate  (cytosol)
   Genes: (unknown gene and (BC05_RS10525 or WP_000091263.1)) or BC05_RS01750 or (WP_000053415.1 or BC05_RS20225)